Transport, extracellular in an organism or community that the file does not name
Subsystem of JX_bin_29_pep (JianfengLiu1/Biohydrogen_GEMs_iMeta), a genome-scale metabolic model of an organism or community that the file does not name. It holds 12 reactions and 4 genes.
The model file names no subsystems; reactions are grouped by the subsystem or pathway that their identifiers have in BiGG, VMH, KEGG or MetaCyc, so a group may be only a fragment of its pathway.

- Acetaldehyde [extracellular space] <-> Acetaldehyde [cytosol]. Acetaldehyde reversible transport, spontaneous (no gene).
- Benzoate [extracellular space] <-> Benzoate [cytosol]. Benzoate transport (diffusion), spontaneous (no gene).
- CO2 [extracellular space] <-> CO2 [cytosol]. CO2 transporter via diffusion, spontaneous (no gene).
- Deoxyadenosine [extracellular space] + H+ [extracellular space] -> Deoxyadenosine [cytosol] + H+ [cytosol]. Deoxyadenosine transport in via proton symport, no gene assigned.
- Deoxyguanosine [extracellular space] + H+ [extracellular space] -> Deoxyguanosine [cytosol] + H+ [cytosol]. Deoxyguanosine transport in via proton symport, no gene assigned.
- Fe2+ [extracellular space] -> Fe2+ [cytosol]. Iron  II  transport, encoded by JX_bin_29_GM000821.
- H+ [extracellular space] + Potassium [extracellular space] -> H+ [cytosol] + Potassium [cytosol]. Potassium reversible transport  via proton symport, encoded by JX_bin_29_GM000646 or JX_bin_29_GM000647.
- NMN [extracellular space] -> NMN [cytosol]. NMN permease, no gene assigned.
- H+ [extracellular space] + Spermidine [cytosol] -> H+ [cytosol] + Spermidine [extracellular space]. Spermidine transport in via proton antiport, no gene assigned.
- H+ [extracellular space] + Thiamin [extracellular space] -> H+ [cytosol] + Thiamin [cytosol]. Thiamine transport in via proton symport, no gene assigned.
- Uracil [extracellular space] <-> Uracil [cytosol]. Uracil transport via facilated diffusion, encoded by JX_bin_29_GM000769.
- H2O [extracellular space] <-> H2O [cytosol]. H2O transport via diffusion, no gene assigned.

Genes: JX_bin_29_GM000821, JX_bin_29_GM000646, JX_bin_29_GM000647, JX_bin_29_GM000769